Valine, leucine, and isoleucine metabolism in Lactobacillus kunkeei DSM 12361 ATCC 700308
Subsystem of AGORA2 Lactobacillus kunkeei DSM 12361 ATCC 700308, a genome-scale metabolic model of Lactobacillus kunkeei DSM 12361 ATCC 700308, version 2.01. It holds 7 reactions and 3 genes.
Reactions are grouped by the subsystem they have in other AGORA2 strains.

reaction | equation | compartment | EC | gene rule | PMID
ACLS_b: 2-Acetolactate pyruvate-lyase (carboxylating) | (S)-2-Acetolactate + Thiamine diphosphate <-> Hydroxy ethyl Thiamin diphosphate + Pyruvate | cytoplasm | 2.2.1.6 | RZ79_RS06375 | -
ACLS_a: pyruvatethiamin diphosphate acetaldehydetransferase | H+ + Pyruvate + Thiamine diphosphate -> CO2 + Hydroxy ethyl Thiamin diphosphate | cytoplasm | 2.2.1.6 | RZ79_RS00555 or RZ79_RS06375 | -
LLEUDr: L-leucine:NAD+ oxidoreductase(deaminating) | H2O + L-leucine + NAD+ <-> 4-methyl-2-oxopentanoate + H+ + NADH + Ammonium | cytoplasm | 1.4.1.9 | - | -
OIVD1r: 2-oxoisovalerate dehydrogenase (acylating; 4-methyl-2-oxopentaoate) | 4-methyl-2-oxopentanoate + CoA + NAD+ <-> CO2 + Isovaleryl-CoA + NADH | cytoplasm | 1.2.1.25 | - | -
L_ILE3MR: ile-L[c]:nad[c]+ oxidoreductase(deaminating) | H2O + L-isoleucine + NAD+ <-> 3-methyl-2-oxopentanoate + H+ + NADH + Ammonium | cytoplasm | 1.4.1.9 | - | -
OIVD3: 2-oxoisovalerate dehydrogenase (acylating; 3-methyl-2-oxopentanoate) | 3-methyl-2-oxopentanoate + CoA + NAD+ -> 2-methylbutanoyl-CoA(4-) + CO2 + NADH | cytoplasm | 1.2.1.25 | - | -
MACCOAT: 2-Methylacetyl-CoA thiolase | 2-methylacetoacetyl-CoA(4-) + CoA -> Acetyl-CoA + Propanoyl-CoA | cytoplasm | 2.3.1.16 | RZ79_RS00390 | -